One subsystem of Lactobacillus curvatus strain WiKim38 (Tjmoutinho/Lactobacillus), a genome-scale metabolic model of Latilactobacillus curvatus: 8 reactions and 9 genes.
The model file names no subsystems; reactions are grouped by the subsystem or pathway that their identifiers have in BiGG, VMH, KEGG or MetaCyc, so a group may be only a fragment of its pathway.

1. UTP:D-Tagatose 6-phosphate 1-phosphotransferase, EC 2.7.1.11
   UTP + D-Tagatose 6-phosphate ⇌ UDP + H+ + D-Tagatose 1,6-biphosphate  (cytosol)
   Genes: 28038_._26_._peg_._152

2. CTP:D-Tagatose 6-phosphate 1-phosphotransferase, EC 2.7.1.11
   CTP + D-Tagatose 6-phosphate ⇌ H+ + CDP + D-Tagatose 1,6-biphosphate  (cytosol)
   Genes: 28038_._26_._peg_._152

3. ATP:D-tagatose-6-phosphate 1-phosphotransferase, EC 2.7.1.11, 2.7.1.144, 2.7.1.56
   ATP + D-Tagatose 6-phosphate ⇌ ADP + H+ + D-Tagatose 1,6-biphosphate  (cytosol)
   Genes: 28038_._26_._peg_._1177 or 28038_._26_._peg_._1160 or 28038_._26_._peg_._152 or 28038_._26_._peg_._1274

4. ITP:D-Tagatose 6-phosphate 1-phosphotransferase, EC 2.7.1.11
   ITP + D-Tagatose 6-phosphate ⇌ H+ + IDP + D-Tagatose 1,6-biphosphate  (cytosol)
   Genes: 28038_._26_._peg_._152

5. UDPglucose 4-epimerase, EC 5.1.3.2
   UDP-glucose ⇌ UDP-galactose  (cytosol)
   Genes: 28038_._26_._peg_._1273 or 28038_._26_._peg_._473 or 28038_._26_._peg_._759

6. UDP-D-galactopyranose furanomutase, EC 5.4.99.9
   UDP-galactose ⇌ UDP-D-galacto-1,4-furanose  (cytosol)
   Genes: 28038_._26_._peg_._407

7. UTP:alpha-D-galactose-1-phosphate uridylyltransferase, EC 2.7.7.10
   UTP + D-Galactose 1-phosphate ⇌ PPi + UDP-galactose  (cytosol)
   Genes: 28038_._26_._peg_._1272

8. ATP:D-galactose 1-phosphotransferase, EC 2.7.1.6
   ATP + Galactose ⇌ ADP + H+ + D-Galactose 1-phosphate  (cytosol)
   Genes: 28038_._26_._peg_._1274

Subsystem: Galactose metabolism